Polyprenyl Metabolism in Rubrobacter xylanophilus DSM 9941
Subsystem of EMBL GEMs Rubrobacter xylanophilus DSM 9941, a genome-scale metabolic model of Rubrobacter xylanophilus DSM 9941. It holds 3 reactions and 2 genes.
The model file names no subsystems; reactions are grouped by the subsystem or pathway that their identifiers have in BiGG, VMH, KEGG or MetaCyc, so a group may be only a fragment of its pathway.

reaction | equation | compartment | EC | gene rule | PMID
DPPS: Decaprenyl synthase | Farnesyl diphosphate + 7 Isopentenyl diphosphate → 7 Diphosphate + All trans Decaprenyl diphosphate | cytosol | 2.5.1.91 | WP_049761269.1 | -
UDPDPS: Undecaprenyl-diphosphate synthase | Isopentenyl diphosphate + All trans Decaprenyl diphosphate → Diphosphate + Undecaprenyl diphosphate | cytosol | - | WP_049761269.1 | -
MECDPDH: 2C-methyl-D-erythritol 2,4 cyclodiphosphate dehydratase | 2-C-methyl-D-erythritol 2,4-cyclodiphosphate + H+ → 1-hydroxy-2-methyl-2-(E)-butenyl 4-diphosphate + H2O | cytosol | - | WP_011564385.1 | -